Purine catabolism in Streptococcus agalactiae GD201008 001
Subsystem of AGORA2 Streptococcus agalactiae GD201008 001, a genome-scale metabolic model of Streptococcus agalactiae GD201008 001, version 2.01. It holds 14 reactions and 16 genes.

- 5-amino-1-(5-phospho-D-ribosyl)imidazole-4-carboxylate + H+ -> 5-amino-1-(5-phospho-D-ribosyl)imidazole + CO2 in the cytosol. 5aizc decarboxylase (EC 4.1.1.21), encoded by (A964_RS00385 and A964_RS00380) or A964_RS00385 or A964_RS00380. MetaNetX MNXR81638.
- 5-Hydroxyisourate + H2O <-> 5-Hydroxy-2-oxo-4-ureido-2,5-dihydro-1H-imidazole-5-carboxylate + H+ in the cytosol. 5-Hydroxyisourate amidohydrolase, encoded by WP_000275473.1 or A964_RS05345.
- Adenosine + H2O + H+ -> Inosine + Ammonium in the cytosol. Adenosine Deaminase (EC 3.5.4.4), encoded by A964_RS03180 or WP_000189641.1. Rhea 24411; KEGG R01560; MetaNetX MNXR95432.
- Inosine + phosphate <-> Hypoxanthine + alpha-D-Ribose 1-phosphate in the cytosol. Purine-Nucleoside Phosphorylase (Inosine) (EC 2.4.2.1, 2.4.2.15), encoded by (A964_RS06015 or A964_RS06025) or (deoD [WP_000022113.1] or WP_000173383.1). Rhea 27649; KEGG R01863; MetaNetX MNXR103347.
- Deoxyinosine + phosphate <-> 2-Deoxy-D-ribose 1-phosphate + Hypoxanthine in the cytosol. Purine-Nucleoside Phosphorylase (Deoxyinosine) (EC 2.4.2.1, 2.4.2.4), encoded by (A964_RS06015 or A964_RS06025) or (WP_000173383.1 or deoD [WP_000022113.1]). Rhea 27753; KEGG R02748; MetaNetX MNXR103348.
- 2-deoxyadenosine + phosphate <-> 2-Deoxy-D-ribose 1-phosphate + Adenine in the cytosol. Purine-Nucleoside Phosphorylase (Deoxyadenosine) (EC 2.4.2.1), encoded by (A964_RS06025 or A964_RS06015) or (WP_000173383.1 or deoD [WP_000022113.1]). Rhea 27745; KEGG R02557; MetaNetX MNXR103344.
- Deoxyguanosine + phosphate <-> 2-Deoxy-D-ribose 1-phosphate + Guanine in the cytosol. Purine-Nucleoside Phosphorylase (Deoxyguanosine) (EC 2.4.2.1, 2.4.2.4), encoded by (A964_RS06025 or A964_RS06015) or (deoD [WP_000022113.1] or WP_000173383.1). Rhea 27741; KEGG R01969; MetaNetX MNXR103346.
- Guanine + H2O + H+ -> Ammonium + Xanthine in the cytosol. Guanine Deaminase (EC 3.5.4.3), encoded by A964_RS03180 or WP_000189641.1. Rhea 14668; KEGG R01676; MetaNetX MNXR100464.
- H2O + Xanthine <-> 5-Ureido-4-imidazole carboxylate + H+ in the cytosol. Xanthine hydrolysis, encoded by A964_RS07830.
- 5-Phospho-alpha-D-ribose 1-diphosphate + Xanthine -> Diphosphate + Xanthosine 5-phosphate in the cytosol. xanthine phosphoribosyltransferase (EC 2.4.2.22, 2.4.2.8), encoded by (hpt [WP_000892188.1] or A964_RS00065) or (QOR44_RS05425 [WP_000770389.1] or A964_RS05530). KEGG R02142; MetaNetX MNXR105243.
- Guanosine + phosphate <-> Guanine + alpha-D-Ribose 1-phosphate in the cytosol. Purine-Nucleoside Phosphorylase (Guanosine) (EC 2.4.2.1, 2.4.2.15), encoded by (A964_RS06025 or A964_RS06015) or (WP_000173383.1 or deoD [WP_000022113.1]). Rhea 13236; KEGG R02147; MetaNetX MNXR103345.
- Nebularine + phosphate <-> Purine + alpha-D-Ribose 1-phosphate in the cytosol. Purine nucleoside:orthophosphate ribosyltransferase, encoded by WP_000173383.1 or deoD [WP_000022113.1].
- N-Formimidoylglycine <-> 4-Imidazolone + H2O + H+ in the cytosol. N-Formiminoglycine hydroxylase, encoded by A964_RS07830.
- H2O + IMP -> Inosine + phosphate in the cytosol. 5-Nucleotidase (IMP) (EC 3.1.3.5, 3.1.3.99), encoded by A964_RS06485. Rhea 27721; KEGG R01126; MetaNetX MNXR102030.

Genes: A964_RS00385, A964_RS00380, WP_000275473.1, A964_RS05345, A964_RS03180, WP_000189641.1, A964_RS07830, A964_RS06485, WP_000173383.1, deoD, A964_RS06025, A964_RS06015, hpt, A964_RS00065, QOR44_RS05425, A964_RS05530